Cholesterol metabolism in Porphyromonas uenonis DSM 23387
Subsystem of AGORA 1.03 Porphyromonas uenonis DSM 23387, a genome-scale metabolic model of Porphyromonas uenonis DSM 23387. It holds 4 reactions and 3 genes.

reaction | equation | compartment | EC | gene rule | PMID
Dimethylallyltranstransferase | Dimethylallyl diphosphate + Isopentenyl diphosphate → Geranyl diphosphate + Diphosphate | cytosol | 2.5.1.1 | g.242244.CDS.239 and (g.242244.CDS.183 or g.242244.CDS.239) and g.242244.CDS.183 and (g.242244.CDS.239 or g.242244.CDS.183) | -
Geranyltranstransferase | Geranyl diphosphate + Isopentenyl diphosphate → Farnesyl diphosphate + Diphosphate | cytosol | 2.5.1.10 | ((g.242244.CDS.239 or g.242244.CDS.183) and g.242244.CDS.183 and (g.242244.CDS.183 or g.242244.CDS.239) and g.242244.CDS.239) or (g.242244.CDS.239 or g.242244.CDS.183) | -
Farnesyltranstransferase | Farnesyl diphosphate + Isopentenyl diphosphate → 2-trans,6-trans,10-trans-geranylgeranyl diphosphate(3-) + Diphosphate | cytosol | 2.5.1.29 | g.242244.CDS.239 or g.242244.CDS.183 | -
Farnesyltranstransferase (Trans, Trans, Cis-Geranylgeranyl Diphosphate-Generating) | Farnesyl diphosphate + Isopentenyl diphosphate → Diphosphate + trans,trans,cis-Geranylgeranyl diphosphate | cytosol | 2.5.1.- | g.242244.CDS.251 | -

Genes: g.242244.CDS.239, g.242244.CDS.183, g.242244.CDS.251